De Novo Triacylglycerol Biosynthesis TG(22:1(13Z)/20:5(5Z,8Z,11Z,14Z,17Z)/18:2(9Z,12Z)) (SMP0023737, PW024612)

Organism: Homo sapiens
Category: Metabolic

Description:
A triglyceride (TG, triacylglycerol, TAG, or triacylglyceride) is an ester derived from glycerol and three fatty acids. Triglycerides are the main constituents of body fat in humans and other animals, as well as vegetable fat. They are also present in the blood to enable the bidirectional transference of adipose fat and blood glucose from the liver, and are a major component of human skin oils. (Wikipedia) De novo biosynthesis of triglycerides is also known as the phosphatidic acid pathway, and it is mainly associated with the liver and adipose tissue. All membrane-localized enzymes are coloured dark green in the image. First, dihydroxyacetone phosphate (or glycerone phosphate) from glycolysis is used by the cytosolic enzyme glycerol-3-phosphate dehydrogenase [NAD(+)] to synthesize sn-glycerol 3-phosphate. Second, the mitochondrial outer membrane enzyme glycerol-3-phosphate acyltransferase esterifies an acyl-group to the sn-1 position of sn-glycerol 3-phosphate to form 1-acyl-sn-glycerol 3-phosphate (lysophosphatidic acid or LPA). The next three steps are localized to the endoplasmic reticulum membrane. The enzyme 1-acyl-sn-glycerol-3-phosphate acyltransferase converts LPA into phosphatidic acid (1,2-diacyl-sn-glycerol 3-phosphate) by esterifying an acyl-group to the sn-2 position of the glycerol backbone. Next, magnesium-dependent phosphatidate phosphatase catalyzes the conversion of phosphatidic acid into diacylglycerol. Last, the enzyme diacylglycerol O-acyltransferase synthesizes triacylglycerol from diacylglycerol and a fatty acyl-CoA.

Proteins:
Glycerol-3-phosphate acyltransferase 1, mitochondrial (GPAM, Q9HCL2); Glycerol-3-phosphate dehydrogenase [NAD(+)], cytoplasmic (GPD1, P21695); 1-acyl-sn-glycerol-3-phosphate acyltransferase alpha (AGPAT1, Q99943); Diacylglycerol O-acyltransferase 1 (DGAT1, O75907); Phosphatidate phosphatase LPIN1 (LPIN1, Q14693)

Metabolites:
Coenzyme A; DG(22:1(13Z)/20:5(5Z,8Z,11Z,14Z,17Z)/0:0); Dihydroxyacetone phosphate; Eicosapentaenoyl-CoA; Erucoyl-CoA; Glycerol 3-phosphate; Hydrogen Ion; LPA(22:1(13Z)/0:0); Linoleoyl-CoA; NAD; NADH; PA(22:1(13Z)/20:5(5Z,8Z,11Z,14Z,17Z)); Phosphate; TG(22:1(13Z)/20:5(5Z,8Z,11Z,14Z,17Z)/18:2(9Z,12Z)); Water

Reactions:
1. NADH + Dihydroxyacetone phosphate + Hydrogen Ion => NAD + Glycerol 3-phosphate; catalysed by Glycerol-3-phosphate dehydrogenase [NAD(+)], cytoplasmic (GPD1)
2. Glycerol 3-phosphate + Erucoyl-CoA => Coenzyme A + LPA(22:1(13Z)/0:0); catalysed by Glycerol-3-phosphate acyltransferase 1, mitochondrial (GPAM)
3. LPA(22:1(13Z)/0:0) + Eicosapentaenoyl-CoA => Coenzyme A + PA(22:1(13Z)/20:5(5Z,8Z,11Z,14Z,17Z)); catalysed by 1-acyl-sn-glycerol-3-phosphate acyltransferase alpha (AGPAT1)
4. PA(22:1(13Z)/20:5(5Z,8Z,11Z,14Z,17Z)) + Water => DG(22:1(13Z)/20:5(5Z,8Z,11Z,14Z,17Z)/0:0) + Phosphate; catalysed by Phosphatidate phosphatase LPIN1 (LPIN1)
5. Linoleoyl-CoA + DG(22:1(13Z)/20:5(5Z,8Z,11Z,14Z,17Z)/0:0) => Coenzyme A + TG(22:1(13Z)/20:5(5Z,8Z,11Z,14Z,17Z)/18:2(9Z,12Z)); catalysed by Diacylglycerol O-acyltransferase 1 (DGAT1)

Linked pathways:
Glycolysis via Dihydroxyacetone phosphate

References:
PMID 18238778, PMID 21873652, PMID 16214399, PMID 8944226, PMID 24549054, PMID 7772607, PMID 14702039, PMID 17974005